Drug metabolism - cytochrome P450 in an organism or community that the file does not name
Subsystem of 1496.5981.PATRIC.KEGGprot.bhi (csbl/cdifficile_diet_interactions), a genome-scale metabolic model of an organism or community that the file does not name. It holds 3 reactions and 2 genes.
The model file names no subsystems; reactions are grouped by the subsystem or pathway that their identifiers have in BiGG, VMH, KEGG or MetaCyc, so a group may be only a fragment of its pathway.
The model names genes by KEGG entries, such as toc:Toce_0214. These are probably homologs, not this organism's own genes.

1. 2-phenyl-1,3-propanediol monocarbamate:NAD+ oxidoreductase (rxn11834_c), EC 1.1.1.1
   2-Phenyl-1,3-propanediol monocarbamate + NAD <=> 3-Carbamoyl-2-phenylpropionaldehyde + NADH + H+  (cytosol)
   Genes: toc:Toce_0214 or pfu:PF0075

2. 4-hydroxy-5-phenyltetrahydro-1,3-oxazin-2-one:NAD+ oxidoreductase (rxn11838_c), EC 1.1.1.1
   4-Hydroxy-5-phenyltetrahydro-1,3-oxazin-2-one + NAD => 5-Phenyl-1,3-oxazinane-2,4-dione + NADH + H+  (cytosol)
   Genes: toc:Toce_0214 or pfu:PF0075

3. alcophosphamide:NAD+ oxidoreductase (rxn11809_c), EC 1.1.1.1
   Aldophosphamide + NADH + H+ <=> Alcophosphamide + NAD  (cytosol)
   Genes: toc:Toce_0214 or pfu:PF0075

Genes: toc:Toce_0214, pfu:PF0075